One subsystem of clo.ace.001 (qks1lver/mass), a genome-scale metabolic model of Clostridium acetobutylicum ATCC 824: 54 reactions and 1 gene.

- H2O ⇌ in the extracellular. Unassigned, encoded by Unassigned.
- Orthophosphate ⇌ in the extracellular. Unassigned, encoded by Unassigned.
- CO2 ⇌ in the extracellular. Unassigned, encoded by Unassigned.
- NH3 ⇌ in the extracellular. Unassigned, encoded by Unassigned.
- L-Glutamate → in the extracellular. Unassigned, encoded by Unassigned.
- 2-Oxoglutarate → in the extracellular. Unassigned, encoded by Unassigned.
- (2R,3S,4R,5R)-2,3,4,5,6-pentahydroxyhexanal ⇌ in the extracellular. Unassigned, encoded by Unassigned.
- Acetate ⇌ in the extracellular. Unassigned, encoded by Unassigned.
- Glycine → in the extracellular. Unassigned, encoded by Unassigned.
- Succinate → in the extracellular. Unassigned, encoded by Unassigned.
- L-Lysine → in the extracellular. Unassigned, encoded by Unassigned.
- Formate → in the extracellular. Unassigned, encoded by Unassigned.
- Sulfate ⇌ in the extracellular. Unassigned, encoded by Unassigned.
- L-Glutamine → in the extracellular. Unassigned, encoded by Unassigned.
- L-Methionine → in the extracellular. Unassigned, encoded by Unassigned.
- H+ ⇌ in the extracellular. Unassigned, encoded by Unassigned.
- Sucrose → in the extracellular. Unassigned, encoded by Unassigned.
- sn-Glycerol 3-phosphate → in the extracellular. Unassigned, encoded by Unassigned.
- D-Fructose → in the extracellular. Unassigned, encoded by Unassigned.
- Uracil → in the extracellular. Unassigned, encoded by Unassigned.
- Glycerol → in the extracellular. Unassigned, encoded by Unassigned.
- Biotin → in the extracellular. Unassigned, encoded by Unassigned.
- D-Ribose → in the extracellular. Unassigned, encoded by Unassigned.
- L-Leucine → in the extracellular. Unassigned, encoded by Unassigned.
- Putrescine → in the extracellular. Unassigned, encoded by Unassigned.
- Reduced ferredoxin → in the extracellular. Unassigned, encoded by Unassigned.
- N-Acetyl-D-Glucosamine → in the extracellular. Unassigned, encoded by Unassigned.
- L-Proline → in the extracellular. Unassigned, encoded by Unassigned.
- (S)-Malate → in the extracellular. Unassigned, encoded by Unassigned.
- D-Mannose → in the extracellular. Unassigned, encoded by Unassigned.
- L-Valine → in the extracellular. Unassigned, encoded by Unassigned.
- Cellobiose → in the extracellular. Unassigned, encoded by Unassigned.
- (S)-Lactate → in the extracellular. Unassigned, encoded by Unassigned.
- L-Threonine → in the extracellular. Unassigned, encoded by Unassigned.
- Ethanolamine → in the extracellular. Unassigned, encoded by Unassigned.
- Acetone → in the extracellular. Unassigned, encoded by Unassigned.
- Lactose → in the extracellular. Unassigned, encoded by Unassigned.
- Nitrate → in the extracellular. Unassigned, encoded by Unassigned.
- Butanoic acid ⇌ in the extracellular. Unassigned, encoded by Unassigned.
- D-Gluconic acid → in the extracellular. Unassigned, encoded by Unassigned.
- Hydrogen → in the extracellular. Unassigned, encoded by Unassigned.
- Spermidine → in the extracellular. Unassigned, encoded by Unassigned.
- Thioredoxin → in the extracellular. Unassigned, encoded by Unassigned.
- Xanthine → in the extracellular. Unassigned, encoded by Unassigned.
- Mannitol → in the extracellular. Unassigned, encoded by Unassigned.
- L-Isoleucine → in the extracellular. Unassigned, encoded by Unassigned.
- Acetoin → in the extracellular. Unassigned, encoded by Unassigned.
- Ethanol → in the extracellular. Unassigned, encoded by Unassigned.
- 4-Aminobenzoate → in the extracellular. Unassigned, encoded by Unassigned.
- Nitrogen ⇌ in the extracellular. Unassigned, encoded by Unassigned.
- Spermine → in the extracellular. Unassigned, encoded by Unassigned.
- Galactitol → in the extracellular. Unassigned, encoded by Unassigned.
- 1-Butanol → in the extracellular. Unassigned, encoded by Unassigned.
- Biomass → in the cytoplasm. Unassigned, encoded by Unassigned.

Subsystem: Exchange reactions